Path2Models BMID000000140486: Fatty acid elongation
Organism: Legionella pneumophila (strain Lens)
25 reactions and 11 genes.
The model assigns no subsystems; reactions are grouped by the KEGG pathway of their KEGG reaction, so a group may be only a fragment of its pathway. Arrows are two-way because the pipeline did not curate directions.

reaction | equation | compartment | EC | gene rule | PMID
butanoyl-CoA:acetyl-CoA C-butanoyltransferase | CoA + 3-oxohexanoyl-CoA <-> acetyl-CoA(4-) + butanoyl-CoA | intracellular | 2.3.1.155, 2.3.1.16, 2.3.1.9 | lpl1428 or lpl1789 or lpl1306 | -
Hexanoyl-CoA:acetyl-CoA C-acyltransferase | CoA + 3-oxooctanoyl-CoA <-> acetyl-CoA(4-) + hexanoyl-CoA | intracellular | 2.3.1.155, 2.3.1.16, 2.3.1.9 | lpl1306 | -
Octanoyl-CoA:acetyl-CoA C-acyltransferase | CoA + 3-oxodecanoyl-CoA <-> acetyl-CoA(4-) + octanoyl-CoA(4-) | intracellular | 2.3.1.155, 2.3.1.16, 2.3.1.9 | lpl1306 | -
Decanoyl-CoA:acetyl-CoA C-acyltransferase | CoA + 3-oxolauroyl-CoA <-> acetyl-CoA(4-) + decanoyl-CoA | intracellular | 2.3.1.155, 2.3.1.16, 2.3.1.9 | lpl1306 | -
Lauroyl-CoA:acetyl-CoA C-acyltransferase | CoA + 3-oxotetradecanoyl-CoA <-> acetyl-CoA(4-) + lauroyl-CoA(4-) | intracellular | 2.3.1.155, 2.3.1.16, 2.3.1.9 | lpl1306 | -
myristoyl-CoA:acetylCoA C-myristoyltransferase | CoA + 3-oxopalmitoyl-CoA(4-) <-> acetyl-CoA(4-) + myristoyl-CoA(4-) | intracellular | 2.3.1.155, 2.3.1.16, 2.3.1.9 | lpl1306 | -
trans-Tetradec-2-enoyl-CoA reductase | H(+) + NADPH + trans-tetradec-2-enoyl-CoA <-> myristoyl-CoA(4-) + NADP(+) | intracellular | 1.3.1.38, 1.3.1.8 | lpl1690 | -
hexadecanoyl-CoA:NADP+ trans-2-oxidoreductase | H(+) + (E)-hexadec-2-enoyl-CoA + NADPH <-> NADP(+) + palmitoyl-CoA | intracellular | 1.3.1.38, 1.3.1.8 | lpl1690 | -
trans-Dodec-2-enoyl-CoA reductase | H(+) + NADPH + trans-dodec-2-enoyl-CoA(4-) <-> lauroyl-CoA(4-) + NADP(+) | intracellular | 1.3.1.38, 1.3.1.8 | lpl1690 | -
trans-Dec-2-enoyl-CoA reductase | H(+) + trans-dec-2-enoyl-CoA + NADPH <-> decanoyl-CoA + NADP(+) | intracellular | 1.3.1.38, 1.3.1.8 | lpl1690 | -
trans-Oct-2-enoyl-CoA reductase | H(+) + NADPH + trans-oct-2-enoyl-CoA <-> octanoyl-CoA(4-) + NADP(+) | intracellular | 1.3.1.38, 1.3.1.8 | lpl1690 | -
trans-Hex-2-enoyl-CoA reductase | H(+) + NADPH + trans-hex-2-enoyl-CoA <-> NADP(+) + hexanoyl-CoA | intracellular | 1.3.1.38, 1.3.1.8 | lpl0900 or lpl1690 | -
Palmitoyl-CoA hydrolase | H2O + palmitoyl-CoA <-> H(+) + palmitate + CoA | intracellular | 3.1.2.2, 3.1.2.22 | lpl2745 or lpl1133 or lpl1472 or lpl2155 | -
(S)-hydroxyhexanoyl-CoA:NAD+ oxidoreductase | H(+) + NADH(2-) + 3-oxohexanoyl-CoA <-> (S)-3-hydroxyhexanoyl-CoA + NAD(+) | intracellular | 1.1.1.211, 1.1.1.35 | lpl1305 or lpl1429 | -
(S)-Hydroxyhexanoyl-CoA hydro-lyase | H2O + trans-hex-2-enoyl-CoA <-> (S)-3-hydroxyhexanoyl-CoA | intracellular | 4.2.1.-, 4.2.1.17, 4.2.1.74 | lpl1429 | -
(S)-hydroxyoctanoyl-CoA:NAD+ oxidoreductase | H(+) + NADH(2-) + 3-oxooctanoyl-CoA <-> (S)-3-hydroxyoctanoyl-CoA + NAD(+) | intracellular | 1.1.1.211, 1.1.1.35 | lpl1305 or lpl1429 | -
(S)-Hydroxyoctanoyl-CoA hydro-lyase | H2O + trans-oct-2-enoyl-CoA <-> (S)-3-hydroxyoctanoyl-CoA | intracellular | 4.2.1.17, 4.2.1.74 | lpl1429 | -
(S)-hydroxydecanoyl-CoA:NAD+ oxidoreductase | H(+) + NADH(2-) + 3-oxodecanoyl-CoA <-> (S)-3-hydroxydecanoyl-CoA + NAD(+) | intracellular | 1.1.1.211, 1.1.1.35 | lpl1305 or lpl1429 | -
(S)-Hydroxydecanoyl-CoA hydro-lyase | H2O + trans-dec-2-enoyl-CoA <-> (S)-3-hydroxydecanoyl-CoA | intracellular | 4.2.1.17, 4.2.1.74 | lpl1429 | -
(S)-3-hydroxydodecanoyl-CoA:NAD+ oxidoreductase | H(+) + NADH(2-) + 3-oxolauroyl-CoA <-> (S)-3-hydroxylauroyl-CoA + NAD(+) | intracellular | 1.1.1.211, 1.1.1.35 | lpl1305 or lpl1429 | -
(S)-3-Hydroxydodecanoyl-CoA hydro-lyase | H2O + trans-dodec-2-enoyl-CoA(4-) <-> (S)-3-hydroxylauroyl-CoA | intracellular | 4.2.1.17, 4.2.1.74 | lpl1429 | -
(S)-3-Hydroxytetradecanoyl-CoA:NAD+ oxidoreductase | H(+) + NADH(2-) + 3-oxotetradecanoyl-CoA <-> (S)-3-hydroxytetradecanoyl-CoA + NAD(+) | intracellular | 1.1.1.211, 1.1.1.35 | lpl1305 or lpl1429 | -
(S)-3-Hydroxytetradecanoyl-CoA hydro-lyase | H2O + trans-tetradec-2-enoyl-CoA <-> (S)-3-hydroxytetradecanoyl-CoA | intracellular | 4.2.1.17, 4.2.1.74 | lpl1429 | -
(S)-3-Hydroxyhexadecanoyl-CoA:NAD+ oxidoreductase | H(+) + NADH(2-) + 3-oxopalmitoyl-CoA(4-) <-> NAD(+) + (S)-3-hydroxypalmitoyl-CoA | intracellular | 1.1.1.211, 1.1.1.35 | lpl1305 or lpl1429 | -
(S)-3-Hydroxyhexadecanoyl-CoA hydro-lyase | H2O + (E)-hexadec-2-enoyl-CoA <-> (S)-3-hydroxypalmitoyl-CoA | intracellular | 4.2.1.17, 4.2.1.74 | lpl1429 | -

Genes: lpl1428, lpl1789, lpl1306, lpl1305, lpl1429, lpl2745, lpl1133, lpl1472, lpl2155, lpl1690, lpl0900